Pathway: Histidine metabolism - Rhodococcus sp. SGAir0479
KEGG pathway rhsq00340
Organism: Rhodococcus sp. SGAir0479 (Prokaryotes > Bacteria > Actinomycetota > Rhodococcus)
Projected from a reference pathway through KEGG orthologs, so not all of it need apply to this organism.
Only part of this genome's gene assignments is listed here.
Class: Metabolism > Amino acid metabolism

## Histidine biosynthesis, PRPP => histidine (module M00026, complete in this genome)
(1) 5-Phospho-alpha-D-ribose 1-diphosphate <=> 1-(5-Phospho-D-ribosyl)-ATP. Reaction R01071.
(2) 1-(5-Phospho-D-ribosyl)-ATP => Phosphoribosyl-AMP. Reaction R04035.
(3) Phosphoribosyl-AMP => 5-(5-Phospho-D-ribosylaminoformimino)-1-(5-phosphoribosyl)-imidazole-4-carboxamide. Phosphoribosyl-AMP + H2O <=> 5-(5-Phospho-D-ribosylaminoformimino)-1-(5-phosphoribosyl)-imidazole-4-carboxamide (R04037, EC 3.5.4.19). Catalysed by phosphoribosyl-AMP cyclohydrolase: hisI (E7742_09240).
(4) 5-(5-Phospho-D-ribosylaminoformimino)-1-(5-phosphoribosyl)-imidazole-4-carboxamide => N-(5'-Phospho-D-1'-ribulosylformimino)-5-amino-1-(5''-phospho-D-ribosyl)-4-imidazolecarboxamide. Reaction R04640.
(5) N-(5'-Phospho-D-1'-ribulosylformimino)-5-amino-1-(5''-phospho-D-ribosyl)-4-imidazolecarboxamide => D-erythro-1-(Imidazol-4-yl)glycerol 3-phosphate. N-(5'-Phospho-D-1'-ribulosylformimino)-5-amino-1-(5''-phospho-D-ribosyl)-4-imidazolecarboxamide + L-Glutamine <=> D-erythro-1-(Imidazol-4-yl)glycerol 3-phosphate + 1-(5'-Phosphoribosyl)-5-amino-4-imidazolecarboxamide + L-Glutamate (R04558, EC 4.3.2.10). Catalysed by imidazole glycerol-phosphate synthase subunit HisF: hisF (E7742_09245); imidazole glycerol-phosphate synthase subunit HisH: hisH (E7742_09265).
(6) D-erythro-1-(Imidazol-4-yl)glycerol 3-phosphate => 3-(Imidazol-4-yl)-2-oxopropyl phosphate. Reaction R03457.
(7) 3-(Imidazol-4-yl)-2-oxopropyl phosphate <=> L-Histidinol phosphate. Reaction R03243.
(8) L-Histidinol phosphate => L-Histidinol. L-Histidinol phosphate + H2O <=> L-Histidinol + Orthophosphate (R03013, EC 3.1.3.15). Catalysed by histidinol-phosphatase: hisN (E7742_12320).
(9) L-Histidinol => L-Histidinal. L-Histidinol + NAD+ <=> L-Histidinal + NADH + H+ (R03012, EC 1.1.1.23). Catalysed by histidinol dehydrogenase: hisD (E7742_09285).
(10) L-Histidinal => L-Histidine. L-Histidinal + H2O + NAD+ <=> L-Histidine + NADH + H+ (R01163, EC 1.1.1.23). Catalysed by histidinol dehydrogenase: hisD.

## Further reactions
  L-Histidine => Urocanate. L-Histidine <=> Urocanate + Ammonia (R01168, EC 4.3.1.3). Catalysed by histidine ammonia-lyase: hutH (E7742_16560).
  N-Formimino-L-glutamate => L-Glutamate. N-Formimino-L-glutamate + H2O <=> L-Glutamate + Formamide (R02285, EC 3.5.3.8). Catalysed by formiminoglutamase: hutG (E7742_16585).
  L-Glutamate + L-Cysteine => gamma-L-Glutamyl-L-cysteine. ATP + L-Glutamate + L-Cysteine <=> ADP + Orthophosphate + gamma-L-Glutamyl-L-cysteine (R00894, EC 6.3.2.2). Catalysed by glutamate---cysteine ligase: egtA (E7742_02170).
  gamma-L-Glutamyl-S-(hercyn-2-yl)-L-cysteine S-oxide => S-(Hercyn-2-yl)-L-cysteine S-oxide. gamma-L-Glutamyl-S-(hercyn-2-yl)-L-cysteine S-oxide + H2O <=> S-(Hercyn-2-yl)-L-cysteine S-oxide + L-Glutamate (R11021, EC 3.5.1.118). Catalysed by gamma-glutamyl hercynylcysteine S-oxide hydrolase: egtC (E7742_02180).

## Modules complete in this genome
  Histidine biosynthesis, PRPP => histidine (M00026)
